Transport, periplasmatic in Escherichia coli H30 (part 5 of 5)
Subsystem of AGORA2 Escherichia coli H30, a genome-scale metabolic model of Escherichia coli H30, version 2.01. It holds 1140 reactions.

923. Glucuronate transport in via proton symport SKF 104557 Carbamyl Glucuronide, periplasmatic
   proton [periplasm] + SKF 104557 Carbamyl Glucuronide [periplasm] -> proton [cytosol] + SKF 104557 Carbamyl Glucuronide [cytosol]

924. beta-glucuronidase reaction product export SKF 104557  (N-Despropyl Ropinirole), periplasmatic
   SKF 104557 (N-Despropyl Ropinirole) [cytosol] -> SKF 104557 (N-Despropyl Ropinirole) [periplasm]

925. SKF 104557  (N-Despropyl Ropinirole) diffusion extracellular to periplasm
   SKF 104557 (N-Despropyl Ropinirole) [extracellular space] <-> SKF 104557 (N-Despropyl Ropinirole) [periplasm]

926. SKF 96990 Glucuronide diffusion extracellular to periplasm
   SKF 96990 Glucuronide [extracellular space] <-> SKF 96990 Glucuronide [periplasm]

927. Glucuronate transport in via proton symport SKF 96990 Glucuronide, periplasmatic
   proton [periplasm] + SKF 96990 Glucuronide [periplasm] -> proton [cytosol] + SKF 96990 Glucuronide [cytosol]

928. beta-glucuronidase reaction product export SKF 96990, periplasmatic
   SKF 96990 [cytosol] -> SKF 96990 [periplasm]

929. SKF 96990 diffusion extracellular to periplasm
   SKF 96990 [extracellular space] <-> SKF 96990 [periplasm]

930. SKF 89124 Glucuronide diffusion extracellular to periplasm
   SKF 89124 Glucuronide [extracellular space] <-> SKF 89124 Glucuronide [periplasm]

931. Glucuronate transport in via proton symport SKF 89124 Glucuronide, periplasmatic
   proton [periplasm] + SKF 89124 Glucuronide [periplasm] -> proton [cytosol] + SKF 89124 Glucuronide [cytosol]

932. beta-glucuronidase reaction product export Hydroxy Ropinirole, periplasmatic
   Hydroxy Ropinirole [cytosol] -> Hydroxy Ropinirole [periplasm]

933. Hydroxy Ropinirole diffusion extracellular to periplasm
   Hydroxy Ropinirole [extracellular space] <-> Hydroxy Ropinirole [periplasm]

934. rosuvastatin-glucuronide diffusion extracellular to periplasm
   rosuvastatin-glucuronide [extracellular space] <-> rosuvastatin-glucuronide [periplasm]

935. Glucuronate transport in via proton symport rosuvastatin-glucuronide, periplasmatic
   proton [periplasm] + rosuvastatin-glucuronide [periplasm] -> proton [cytosol] + rosuvastatin-glucuronide [cytosol]

936. beta-glucuronidase reaction product export rosuvastatin, periplasmatic
   rosuvastatin [cytosol] -> rosuvastatin [periplasm]

937. rosuvastatin diffusion extracellular to periplasm
   rosuvastatin [extracellular space] <-> rosuvastatin [periplasm]

938. R-6-Hydroxywarfarin Glucuronate diffusion extracellular to periplasm
   R-6-Hydroxywarfarin Glucuronate [extracellular space] <-> R-6-Hydroxywarfarin Glucuronate [periplasm]

939. Glucuronate transport in via proton symport R-6-Hydroxywarfarin Glucuronate, periplasmatic
   R-6-Hydroxywarfarin Glucuronate [periplasm] + proton [periplasm] -> R-6-Hydroxywarfarin Glucuronate [cytosol] + proton [cytosol]

940. beta-glucuronidase reaction product export R-6-Hydroxywarfarin, periplasmatic
   R-6-Hydroxywarfarin [cytosol] -> R-6-Hydroxywarfarin [periplasm]

941. R-6-Hydroxywarfarin diffusion extracellular to periplasm
   R-6-Hydroxywarfarin [extracellular space] <-> R-6-Hydroxywarfarin [periplasm]

942. R-7-Hydroxy Warfarin Glucuronate diffusion extracellular to periplasm
   R-7-Hydroxy Warfarin Glucuronate [extracellular space] <-> R-7-Hydroxy Warfarin Glucuronate [periplasm]

943. Glucuronate transport in via proton symport R-7-Hydroxy Warfarin Glucuronate, periplasmatic
   R-7-Hydroxy Warfarin Glucuronate [periplasm] + proton [periplasm] -> R-7-Hydroxy Warfarin Glucuronate [cytosol] + proton [cytosol]

944. beta-glucuronidase reaction product export R-7-Hydroxywarfarin, periplasmatic
   R-7-Hydroxywarfarin [cytosol] -> R-7-Hydroxywarfarin [periplasm]

945. R-7-Hydroxywarfarin diffusion extracellular to periplasm
   R-7-Hydroxywarfarin [extracellular space] <-> R-7-Hydroxywarfarin [periplasm]

946. R-8-Hydroxywarfarin Glucuronate diffusion extracellular to periplasm
   R-8-Hydroxywarfarin Glucuronate [extracellular space] <-> R-8-Hydroxywarfarin Glucuronate [periplasm]

947. Glucuronate transport in via proton symport R-8-Hydroxywarfarin Glucuronate, periplasmatic
   R-8-Hydroxywarfarin Glucuronate [periplasm] + proton [periplasm] -> R-8-Hydroxywarfarin Glucuronate [cytosol] + proton [cytosol]

948. beta-glucuronidase reaction product export R-8-Hydroxywarfarin, periplasmatic
   R-8-Hydroxywarfarin [cytosol] -> R-8-Hydroxywarfarin [periplasm]

949. R-8-Hydroxywarfarin diffusion extracellular to periplasm
   R-8-Hydroxywarfarin [extracellular space] <-> R-8-Hydroxywarfarin [periplasm]

950. Salicin diffusion extracellular to periplasm
   Salicin [extracellular space] <-> Salicin [periplasm]

951. salicin transport via PEP:Pyr PTS, periplasmatic
   Phosphoenolpyruvate [cytosol] + Salicin [periplasm] -> Pyruvate [cytosol] + Salicin 6-phosphate [cytosol]

952. D-glucitol diffusion extracellular to periplasm
   D-glucitol [extracellular space] <-> D-glucitol [periplasm]

953. D sorbitol transport via PEPPyr PTS, periplasmatic
   Phosphoenolpyruvate [cytosol] + D-glucitol [periplasm] -> Pyruvate [cytosol] + D-Sorbitol 6-phosphate [cytosol]

954. beta-glucuronidase reaction product export Sb-611855 (Intermediate Of M3), periplasmatic
   Sb-611855 (Intermediate Of M3) [cytosol] -> Sb-611855 (Intermediate Of M3) [periplasm]

955. Sb-611855 (Intermediate Of M3) diffusion extracellular to periplasm
   Sb-611855 (Intermediate Of M3) [extracellular space] <-> Sb-611855 (Intermediate Of M3) [periplasm]

956. beta-glucuronidase reaction product export Sb_Y (Intermediate Of M4), periplasmatic
   Sb_Y (Intermediate Of M4) [cytosol] -> Sb_Y (Intermediate Of M4) [periplasm]

957. Sb_Y (Intermediate Of M4) diffusion extracellular to periplasm
   Sb_Y (Intermediate Of M4) [extracellular space] <-> Sb_Y (Intermediate Of M4) [periplasm]

958. SCH 488128 diffusion extracellular to periplasm
   SCH 488128 [extracellular space] <-> SCH 488128 [periplasm]

959. Glucuronate transport in via proton symport SCH 488128, periplasmatic
   proton [periplasm] + SCH 488128 [periplasm] -> proton [cytosol] + SCH 488128 [cytosol]

960. SCH 57871 Glucuronide diffusion extracellular to periplasm
   SCH 57871 Glucuronide [extracellular space] <-> SCH 57871 Glucuronide [periplasm]

961. Glucuronate transport in via proton symport SCH 57871 Glucuronide, periplasmatic
   proton [periplasm] + SCH 57871 Glucuronide [periplasm] -> proton [cytosol] + SCH 57871 Glucuronide [cytosol]

962. beta-glucuronidase reaction product export SCH 57871, periplasmatic
   SCH 57871 [cytosol] -> SCH 57871 [periplasm]

963. SCH 57871 diffusion extracellular to periplasm
   SCH 57871 [extracellular space] <-> SCH 57871 [periplasm]

964. selenite diffusion extracellular to periplasm
   selenite [extracellular space] <-> selenite [periplasm]

965. selenate diffusion extracellular to periplasm
   selenate [extracellular space] <-> selenate [periplasm]

966. D-serine diffusion extracellular to periplasm
   D-serine [extracellular space] <-> D-serine [periplasm]

967. d_Serine transport via proton symport, periplasmatic
   proton [periplasm] + D-serine [periplasm] <-> proton [cytosol] + D-serine [cytosol]

968. L-serine diffusion extracellular to periplasm
   L-serine [extracellular space] <-> L-serine [periplasm]

969. Major Facilitator (Mfs) Tcdb:2.A.18.8.1, periplasmatic
   proton [periplasm] + L-serine [periplasm] -> proton [cytosol] + L-serine [cytosol]

970. Major Facilitator (Mfs) Tcdb:2.A.1.44.1, periplasmatic
   L-serine [periplasm] <-> L-serine [cytosol]

971. Nw 1689 Acyl Glucuronide diffusion extracellular to periplasm
   Nw 1689 Acyl Glucuronide [extracellular space] <-> Nw 1689 Acyl Glucuronide [periplasm]

972. Glucuronate transport in via proton symport Nw 1689 Acyl Glucuronide, periplasmatic
   proton [periplasm] + Nw 1689 Acyl Glucuronide [periplasm] -> proton [cytosol] + Nw 1689 Acyl Glucuronide [cytosol]

973. beta-glucuronidase reaction product export Nw 1689 (N-Dealkylated Safinamide), periplasmatic
   Nw 1689 (N-Dealkylated Safinamide) [cytosol] -> Nw 1689 (N-Dealkylated Safinamide) [periplasm]

974. Nw 1689 (N-Dealkylated Safinamide) diffusion extracellular to periplasm
   Nw 1689 (N-Dealkylated Safinamide) [extracellular space] <-> Nw 1689 (N-Dealkylated Safinamide) [periplasm]

975. Sulfathiazole Glucuronide diffusion extracellular to periplasm
   Sulfathiazole Glucuronide [extracellular space] <-> Sulfathiazole Glucuronide [periplasm]

976. Glucuronate transport in via proton symport Sulfathiazole Glucuronide, periplasmatic
   proton [periplasm] + Sulfathiazole Glucuronide [periplasm] -> proton [cytosol] + Sulfathiazole Glucuronide [cytosol]

977. beta-glucuronidase reaction product export Sulfathiazole, periplasmatic
   Sulfathiazole [cytosol] -> Sulfathiazole [periplasm]

978. Sulfathiazole diffusion extracellular to periplasm
   Sulfathiazole [extracellular space] <-> Sulfathiazole [periplasm]

979. Siroheme diffusion extracellular to periplasm
   Siroheme [extracellular space] <-> Siroheme [periplasm]

980. Siroheme transport via ABC system, periplasmatic
   ATP [cytosol] + Water [cytosol] + Siroheme [periplasm] -> ADP [cytosol] + proton [cytosol] + hydrogenphosphate [cytosol] + Siroheme [cytosol]

981. simvastatin-acyl-glucuronide diffusion extracellular to periplasm
   simvastatin-acyl-glucuronide [extracellular space] <-> simvastatin-acyl-glucuronide [periplasm]

982. Glucuronate transport in via proton symport simvastatin-acyl-glucuronide, periplasmatic
   proton [periplasm] + simvastatin-acyl-glucuronide [periplasm] -> proton [cytosol] + simvastatin-acyl-glucuronide [cytosol]

983. 2-Sulfamoylacetylphenol Glucuronide diffusion extracellular to periplasm
   2-Sulfamoylacetylphenol Glucuronide [extracellular space] <-> 2-Sulfamoylacetylphenol Glucuronide [periplasm]

984. Glucuronate transport in via proton symport 2-Sulfamoylacetylphenol Glucuronide, periplasmatic
   proton [periplasm] + 2-Sulfamoylacetylphenol Glucuronide [periplasm] -> proton [cytosol] + 2-Sulfamoylacetylphenol Glucuronide [cytosol]

985. beta-glucuronidase reaction product export 2-Sulfamoylacetylphenol, periplasmatic
   2-Sulfamoylacetylphenol [cytosol] -> 2-Sulfamoylacetylphenol [periplasm]

986. 2-Sulfamoylacetylphenol diffusion extracellular to periplasm
   2-Sulfamoylacetylphenol [extracellular space] <-> 2-Sulfamoylacetylphenol [periplasm]

987. beta-glucuronidase reaction product export simvastatin dihydroxy acid form, periplasmatic
   simvastatin dihydroxy acid form [cytosol] -> simvastatin dihydroxy acid form [periplasm]

988. simvastatin dihydroxy acid form diffusion extracellular to periplasm
   simvastatin dihydroxy acid form [extracellular space] <-> simvastatin dihydroxy acid form [periplasm]

989. SN38 glucuronide diffusion extracellular to periplasm
   SN38 glucuronide [extracellular space] <-> SN38 glucuronide [periplasm]

990. Glucuronate transport in via proton symport SN38 glucuronide, periplasmatic
   proton [periplasm] + SN38 glucuronide [periplasm] -> proton [cytosol] + SN38 glucuronide [cytosol]

991. beta-glucuronidase reaction product export SN-38 (active metabolite of irinotecan), periplasmatic
   SN-38 [cytosol] -> SN-38 [periplasm]

992. SN-38 diffusion extracellular to periplasm
   SN-38 [extracellular space] <-> SN-38 [periplasm]

993. sulfate diffusion extracellular to periplasm
   sulfate [extracellular space] <-> sulfate [periplasm]

994. sulfate transport in via proton symport, periplasmatic
   proton [periplasm] + sulfate [periplasm] <-> proton [cytosol] + sulfate [cytosol]

995. sulfate transport via ABC system, periplasmatic, EC 3.6.3.25
   ATP [cytosol] + Water [cytosol] + sulfate [periplasm] -> ADP [cytosol] + proton [cytosol] + hydrogenphosphate [cytosol] + sulfate [cytosol]

996. Spermidine diffusion extracellular to periplasm
   Spermidine [extracellular space] <-> Spermidine [periplasm]

997. spermidine transport via ABC system, periplasmatic, EC 3.6.3.31
   ATP [cytosol] + Water [cytosol] + Spermidine [periplasm] -> ADP [cytosol] + proton [cytosol] + hydrogenphosphate [cytosol] + Spermidine [cytosol]

998. Sulfinpyrazone Glucuronide diffusion extracellular to periplasm
   Sulfinpyrazone Glucuronide [extracellular space] <-> Sulfinpyrazone Glucuronide [periplasm]

999. Glucuronate transport in via proton symport Sulfinpyrazone Glucuronide, periplasmatic
   proton [periplasm] + Sulfinpyrazone Glucuronide [periplasm] -> proton [cytosol] + Sulfinpyrazone Glucuronide [cytosol]

1000. Sulfinpyrazone Sulfone Glucuronide diffusion extracellular to periplasm
   Sulfinpyrazone Sulfone Glucuronide [extracellular space] <-> Sulfinpyrazone Sulfone Glucuronide [periplasm]

1001. Glucuronate transport in via proton symport Sulfinpyrazone Sulfone Glucuronide, periplasmatic
   proton [periplasm] + Sulfinpyrazone Sulfone Glucuronide [periplasm] -> proton [cytosol] + Sulfinpyrazone Sulfone Glucuronide [cytosol]

1002. beta-glucuronidase reaction product export Sulfinpyrazone Sulfone, periplasmatic
   Sulfinpyrazone Sulfone [cytosol] -> Sulfinpyrazone Sulfone [periplasm]

1003. Sulfinpyrazone Sulfone diffusion extracellular to periplasm
   Sulfinpyrazone Sulfone [extracellular space] <-> Sulfinpyrazone Sulfone [periplasm]

1004. beta-glucuronidase reaction product export Sulfinpyrazone, periplasmatic
   Sulfinpyrazone [cytosol] -> Sulfinpyrazone [periplasm]

1005. Sulfinpyrazone diffusion extracellular to periplasm
   Sulfinpyrazone [extracellular space] <-> Sulfinpyrazone [periplasm]

1006. Sitagliptin M3 (Ether Glucuronide Conjugate Of A Hydroxylated Derivative) diffusion extracellular to periplasm
   Sitagliptin M3 (Ether Glucuronide Conjugate Of A Hydroxylated Derivative) [extracellular space] <-> Sitagliptin M3 (Ether Glucuronide Conjugate Of A Hydroxylated Derivative) [periplasm]

1007. Glucuronate transport in via proton symport Sitagliptin M3 (Ether Glucuronide Conjugate Of A Hydroxylated Derivative), periplasm... <Preview truncated at 128 characters>
   proton [periplasm] + Sitagliptin M3 (Ether Glucuronide Conjugate Of A Hydroxylated Derivative) [periplasm] -> proton [cytosol] + Sitagliptin M3 (Ether Glucuronide Conjugate Of A Hydroxylated Derivative) [cytosol]

1008. Sitagliptin M4 (N-Carbomyl Glucuronide Conjugate) diffusion extracellular to periplasm
   Sitagliptin M4 (N-Carbomyl Glucuronide Conjugate) [extracellular space] <-> Sitagliptin M4 (N-Carbomyl Glucuronide Conjugate) [periplasm]

1009. Glucuronate transport in via proton symport Sitagliptin M4 (N-Carbomyl Glucuronide Conjugate), periplasmatic
   proton [periplasm] + Sitagliptin M4 (N-Carbomyl Glucuronide Conjugate) [periplasm] -> proton [cytosol] + Sitagliptin M4 (N-Carbomyl Glucuronide Conjugate) [cytosol]

1010. beta-glucuronidase reaction product export Sitagliptin, periplasmatic
   Sitagliptin [cytosol] -> Sitagliptin [periplasm]

1011. Sitagliptin diffusion extracellular to periplasm
   Sitagliptin [extracellular space] <-> Sitagliptin [periplasm]

1012. Sucrose diffusion extracellular to periplasm
   Sucrose [extracellular space] <-> Sucrose [periplasm]

1013. sucrose transport via PEP:Pyr PTS, periplasmatic
   Phosphoenolpyruvate [cytosol] + Sucrose [periplasm] -> Pyruvate [cytosol] + Sucrose 6-phosphate [cytosol]

1014. sulfoacetate diffusion extracellular to periplasm
   sulfoacetate [extracellular space] <-> sulfoacetate [periplasm]

1015. sulfoacetate transport via ABC system, periplasmatic
   ATP [cytosol] + Water [cytosol] + sulfoacetate [periplasm] -> ADP [cytosol] + proton [cytosol] + hydrogenphosphate [cytosol] + sulfoacetate [cytosol]

1016. S-4-Hydroxywarfarin Glucuronate diffusion extracellular to periplasm
   S-4-Hydroxywarfarin Glucuronate [extracellular space] <-> S-4-Hydroxywarfarin Glucuronate [periplasm]

1017. Glucuronate transport in via proton symport S-4-Hydroxywarfarin Glucuronate, periplasmatic
   S-4-Hydroxywarfarin Glucuronate [periplasm] + proton [periplasm] -> S-4-Hydroxywarfarin Glucuronate [cytosol] + proton [cytosol]

1018. beta-glucuronidase reaction product export S-4-Hydroxywarfarin, periplasmatic
   S-4-Hydroxywarfarin [cytosol] -> S-4-Hydroxywarfarin [periplasm]

1019. S-4-Hydroxywarfarin diffusion extracellular to periplasm
   S-4-Hydroxywarfarin [extracellular space] <-> S-4-Hydroxywarfarin [periplasm]

1020. S-6-Hydroxywarfarin Glucuronate diffusion extracellular to periplasm
   S-6-Hydroxywarfarin Glucuronate [extracellular space] <-> S-6-Hydroxywarfarin Glucuronate [periplasm]

1021. Glucuronate transport in via proton symport S-6-Hydroxywarfarin Glucuronate, periplasmatic
   S-6-Hydroxywarfarin Glucuronate [periplasm] + proton [periplasm] -> S-6-Hydroxywarfarin Glucuronate [cytosol] + proton [cytosol]

1022. beta-glucuronidase reaction product export S-6-Hydroxywarfarin, periplasmatic
   S-6-Hydroxywarfarin [cytosol] -> S-6-Hydroxywarfarin [periplasm]

1023. S-6-Hydroxywarfarin diffusion extracellular to periplasm
   S-6-Hydroxywarfarin [extracellular space] <-> S-6-Hydroxywarfarin [periplasm]

1024. D-Tagaturonate diffusion extracellular to periplasm
   D-Tagaturonate [extracellular space] <-> D-Tagaturonate [periplasm]

1025. D-Tagaturonate transport via ABC system, periplasmatic
   ATP [cytosol] + Water [cytosol] + D-Tagaturonate [periplasm] -> ADP [cytosol] + proton [cytosol] + hydrogenphosphate [cytosol] + D-Tagaturonate [cytosol]

1026. N-(2-Methyl-3-Chlorophenyl)-Anthranilic Acid diffusion extracellular to periplasm
   N-(2-Methyl-3-Chlorophenyl)-Anthranilic Acid [extracellular space] <-> N-(2-Methyl-3-Chlorophenyl)-Anthranilic Acid [periplasm]

1027. Glucuronate transport in via proton symport N-(2-Methyl-3-Chlorophenyl)-Anthranilic Acid, periplasmatic
   proton [periplasm] + N-(2-Methyl-3-Chlorophenyl)-Anthranilic Acid [periplasm] -> proton [cytosol] + N-(2-Methyl-3-Chlorophenyl)-Anthranilic Acid [cytosol]

1028. Taurine diffusion extracellular to periplasm
   Taurine [extracellular space] <-> Taurine [periplasm]

1029. taurine transport via ABC system, periplasmatic, EC 3.6.3.36
   ATP [cytosol] + Water [cytosol] + Taurine [periplasm] -> ADP [cytosol] + proton [cytosol] + hydrogenphosphate [cytosol] + Taurine [cytosol]

1030. Taurocholate diffusion extracellular to periplasm
   taurocholate [extracellular space] <-> taurocholate [periplasm]

1031. taurochenodeoxycholate diffusion extracellular to periplasm
   taurochenodeoxycholate [extracellular space] <-> taurochenodeoxycholate [periplasm]

1032. Taurodeoxycholic acid diffusion extracellular to periplasm
   Taurodeoxycholic acid [extracellular space] <-> Taurodeoxycholic acid [periplasm]

1033. Troglitazone Glucuronide diffusion extracellular to periplasm
   Troglitazone Glucuronide [extracellular space] <-> Troglitazone Glucuronide [periplasm]

1034. Glucuronate transport in via proton symport Troglitazone Glucuronide, periplasmatic
   proton [periplasm] + Troglitazone Glucuronide [periplasm] -> proton [cytosol] + Troglitazone Glucuronide [cytosol]

1035. beta-glucuronidase reaction product export Troglitazone, periplasmatic
   Troglitazone [cytosol] -> Troglitazone [periplasm]

1036. Troglitazone diffusion extracellular to periplasm
   Troglitazone [extracellular space] <-> Troglitazone [periplasm]

1037. Tetrahydrofolate secretion, periplasmatic
   5,6,7,8-Tetrahydrofolate [cytosol] -> 5,6,7,8-Tetrahydrofolate [periplasm]

1038. 5,6,7,8-Tetrahydrofolate diffusion extracellular to periplasm
   5,6,7,8-Tetrahydrofolate [extracellular space] <-> 5,6,7,8-Tetrahydrofolate [periplasm]

1039. Thiamin diffusion extracellular to periplasm
   Thiamin [extracellular space] <-> Thiamin [periplasm]

1040. thiamine transport via ABC system, periplasmatic
   ATP [cytosol] + Water [cytosol] + Thiamin [periplasm] -> ADP [cytosol] + proton [cytosol] + hydrogenphosphate [cytosol] + Thiamin [cytosol]

1041. Thiamine export via diffusion, periplasmatic
   Thiamin [cytosol] -> Thiamin [periplasm]

1042. L-threonine diffusion extracellular to periplasm
   L-threonine [extracellular space] <-> L-threonine [periplasm]

1043. L-threonine reversible transport via proton symport, periplasmatic
   proton [periplasm] + L-threonine [periplasm] <-> proton [cytosol] + L-threonine [cytosol]

1044. beta-glucuronidase reaction product export thiomethyl-sulphoxide-conjugate-acetaminophen, periplasmatic
   thiomethyl-sulphoxide-conjugate-acetaminophen [cytosol] -> thiomethyl-sulphoxide-conjugate-acetaminophen [periplasm]

1045. thiomethyl-sulphoxide-conjugate-acetaminophen diffusion extracellular to periplasm
   thiomethyl-sulphoxide-conjugate-acetaminophen [extracellular space] <-> thiomethyl-sulphoxide-conjugate-acetaminophen [periplasm]

1046. Thymidine diffusion extracellular to periplasm
   Thymidine [extracellular space] <-> Thymidine [periplasm]

1047. Thymidine Transport in via Proton Symport Reversible, periplasmatic
   proton [periplasm] + Thymidine [periplasm] <-> proton [cytosol] + Thymidine [cytosol]

1048. Thymidine Transport in via Sodium Symport, periplasmatic
   Sodium [periplasm] + Thymidine [periplasm] -> Sodium [cytosol] + Thymidine [cytosol]

1049. beta-glucuronidase reaction product export Tolfenamic Acid 1A, periplasmatic
   Tolfenamic Acid 1A [cytosol] -> Tolfenamic Acid 1A [periplasm]

1050. Tolfenamic Acid 1A diffusion extracellular to periplasm
   Tolfenamic Acid 1A [extracellular space] <-> Tolfenamic Acid 1A [periplasm]

1051. beta-glucuronidase reaction product export Tolfenamic Acid 1B, periplasmatic
   Tolfenamic Acid 1B [cytosol] -> Tolfenamic Acid 1B [periplasm]

1052. Tolfenamic Acid 1B diffusion extracellular to periplasm
   Tolfenamic Acid 1B [extracellular space] <-> Tolfenamic Acid 1B [periplasm]

1053. beta-glucuronidase reaction product export Tolfenamic Acid 1X, periplasmatic
   Tolfenamic Acid 1X [cytosol] -> Tolfenamic Acid 1X [periplasm]

1054. Tolfenamic Acid 1X diffusion extracellular to periplasm
   Tolfenamic Acid 1X [extracellular space] <-> Tolfenamic Acid 1X [periplasm]

1055. beta-glucuronidase reaction product export Tolfenamic Acid 2A, periplasmatic
   Tolfenamic Acid 2A [cytosol] -> Tolfenamic Acid 2A [periplasm]

1056. Tolfenamic Acid 2A diffusion extracellular to periplasm
   Tolfenamic Acid 2A [extracellular space] <-> Tolfenamic Acid 2A [periplasm]

1057. beta-glucuronidase reaction product export Tolfenamic Acid 2, periplasmatic
   Tolfenamic Acid 2 [cytosol] -> Tolfenamic Acid 2 [periplasm]

1058. Tolfenamic Acid 2 diffusion extracellular to periplasm
   Tolfenamic Acid 2 [extracellular space] <-> Tolfenamic Acid 2 [periplasm]

1059. beta-glucuronidase reaction product export Tolfenamic Acid 3, periplasmatic
   Tolfenamic Acid 3 [cytosol] -> Tolfenamic Acid 3 [periplasm]

1060. Tolfenamic Acid 3 diffusion extracellular to periplasm
   Tolfenamic Acid 3 [extracellular space] <-> Tolfenamic Acid 3 [periplasm]

1061. beta-glucuronidase reaction product export Tolfenamic Acid 4, periplasmatic
   Tolfenamic Acid 4 [cytosol] -> Tolfenamic Acid 4 [periplasm]

1062. Tolfenamic Acid 4 diffusion extracellular to periplasm
   Tolfenamic Acid 4 [extracellular space] <-> Tolfenamic Acid 4 [periplasm]

1063. N-(2-Hydroxymethyl-3-Chlorophenyl)-Anthranilic Acid  diffusion extracellular to periplasm
   N-(2-Hydroxymethyl-3-Chlorophenyl)-Anthranilic Acid [extracellular space] <-> N-(2-Hydroxymethyl-3-Chlorophenyl)-Anthranilic Acid [periplasm]

1064. Glucuronate transport in via proton symport N-(2-Hydroxymethyl-3-Chlorophenyl)-Anthranilic Acid, periplasmatic
   proton [periplasm] + N-(2-Hydroxymethyl-3-Chlorophenyl)-Anthranilic Acid [periplasm] -> proton [cytosol] + N-(2-Hydroxymethyl-3-Chlorophenyl)-Anthranilic Acid [cytosol]

1065. N-(2-Hydroxymethyl-3-Chloro-4-Hydroxyphenyl)-Anthranilic Acid  diffusion extracellular to periplasm
   N-(2-Hydroxymethyl-3-Chloro-4-Hydroxyphenyl)-Anthranilic Acid [extracellular space] <-> N-(2-Hydroxymethyl-3-Chloro-4-Hydroxyphenyl)-Anthranilic Acid [periplasm]

1066. Glucuronate transport in via proton symport N-(2-Hydroxymethyl-3-Chloro-4-Hydroxyphenyl)-Anthranilic Acid, periplasmatic
   proton [periplasm] + N-(2-Hydroxymethyl-3-Chloro-4-Hydroxyphenyl)-Anthranilic Acid [periplasm] -> proton [cytosol] + N-(2-Hydroxymethyl-3-Chloro-4-Hydroxyphenyl)-Anthranilic Acid [cytosol]

1067. N-(2-Formyl-3-Chlorophenyl) Anthranilic Acid  diffusion extracellular to periplasm
   N-(2-Formyl-3-Chlorophenyl) Anthranilic Acid [extracellular space] <-> N-(2-Formyl-3-Chlorophenyl) Anthranilic Acid [periplasm]

1068. Glucuronate transport in via proton symport N-(2-Formyl-3-Chlorophenyl) Anthranilic Acid, periplasmatic
   proton [periplasm] + N-(2-Formyl-3-Chlorophenyl) Anthranilic Acid [periplasm] -> proton [cytosol] + N-(2-Formyl-3-Chlorophenyl) Anthranilic Acid [cytosol]

1069. Tolfenamic Acid M4A diffusion extracellular to periplasm
   Tolfenamic Acid M4A [extracellular space] <-> Tolfenamic Acid M4A [periplasm]

1070. Glucuronate transport in via proton symport Tolfenamic Acid M4A, periplasmatic
   proton [periplasm] + Tolfenamic Acid M4A [periplasm] -> proton [cytosol] + Tolfenamic Acid M4A [cytosol]

1071. N-(2-Methyl-3- Chloro-4-Hydroxyphenyl)-Anthranilic Acid  diffusion extracellular to periplasm
   N-(2-Methyl-3- Chloro-4-Hydroxyphenyl)-Anthranilic Acid [extracellular space] <-> N-(2-Methyl-3- Chloro-4-Hydroxyphenyl)-Anthranilic Acid [periplasm]

1072. Glucuronate transport in via proton symport N-(2-Methyl-3- Chloro-4-Hydroxyphenyl)-Anthranilic Acid, periplasmatic
   proton [periplasm] + N-(2-Methyl-3- Chloro-4-Hydroxyphenyl)-Anthranilic Acid [periplasm] -> proton [cytosol] + N-(2-Methyl-3- Chloro-4-Hydroxyphenyl)-Anthranilic Acid [cytosol]

1073. Tolfenamic Acid M5A diffusion extracellular to periplasm
   Tolfenamic Acid M5A [extracellular space] <-> Tolfenamic Acid M5A [periplasm]

1074. Glucuronate transport in via proton symport Tolfenamic Acid M5A, periplasmatic
   proton [periplasm] + Tolfenamic Acid M5A [periplasm] -> proton [cytosol] + Tolfenamic Acid M5A [cytosol]

1075. Tolfenamic Acid M5B diffusion extracellular to periplasm
   Tolfenamic Acid M5B [extracellular space] <-> Tolfenamic Acid M5B [periplasm]

1076. Glucuronate transport in via proton symport Tolfenamic Acid M5B, periplasmatic
   proton [periplasm] + Tolfenamic Acid M5B [periplasm] -> proton [cytosol] + Tolfenamic Acid M5B [cytosol]

1077. N-(2-Methyl-3-Chloro-5-Hydroxyphenyl)-Anthranilic Acid  diffusion extracellular to periplasm
   N-(2-Methyl-3-Chloro-5-Hydroxyphenyl)-Anthranilic Acid [extracellular space] <-> N-(2-Methyl-3-Chloro-5-Hydroxyphenyl)-Anthranilic Acid [periplasm]

1078. Glucuronate transport in via proton symport N-(2-Methyl-3-Chloro-5-Hydroxyphenyl)-Anthranilic Acid, periplasmatic
   proton [periplasm] + N-(2-Methyl-3-Chloro-5-Hydroxyphenyl)-Anthranilic Acid [periplasm] -> proton [cytosol] + N-(2-Methyl-3-Chloro-5-Hydroxyphenyl)-Anthranilic Acid [cytosol]

1079. beta-glucuronidase reaction product export N-(2-Methyl-3-Chloro-5-Hydroxyphenyl)-Anthranilic Acid, periplasmatic
   N-(2-Methyl-3-Chloro-5-Hydroxyphenyl)-Anthranilic Acid [cytosol] -> N-(2-Methyl-3-Chloro-5-Hydroxyphenyl)-Anthranilic Acid [periplasm]

1080. N-(2-Carboxy-3-Chlorophenyl)-Anthranilic Acid  diffusion extracellular to periplasm
   N-(2-Carboxy-3-Chlorophenyl)-Anthranilic Acid [extracellular space] <-> N-(2-Carboxy-3-Chlorophenyl)-Anthranilic Acid [periplasm]

1081. Glucuronate transport in via proton symport N-(2-Carboxy-3-Chlorophenyl)-Anthranilic Acid, periplasmatic
   proton [periplasm] + N-(2-Carboxy-3-Chlorophenyl)-Anthranilic Acid [periplasm] -> proton [cytosol] + N-(2-Carboxy-3-Chlorophenyl)-Anthranilic Acid [cytosol]

1082. N-(2-Methyl-3-Chloro-4-Metoxyphenyl)-Anthranilic Acid  diffusion extracellular to periplasm
   N-(2-Methyl-3-Chloro-4-Metoxyphenyl)-Anthranilic Acid [extracellular space] <-> N-(2-Methyl-3-Chloro-4-Metoxyphenyl)-Anthranilic Acid [periplasm]

1083. Glucuronate transport in via proton symport N-(2-Methyl-3-Chloro-4-Metoxyphenyl)-Anthranilic Acid, periplasmatic
   proton [periplasm] + N-(2-Methyl-3-Chloro-4-Metoxyphenyl)-Anthranilic Acid [periplasm] -> proton [cytosol] + N-(2-Methyl-3-Chloro-4-Metoxyphenyl)-Anthranilic Acid [cytosol]

1084. beta-glucuronidase reaction product export Tolfenamic Acid, periplasmatic
   Tolfenamic Acid [cytosol] -> Tolfenamic Acid [periplasm]

1085. Tolfenamic Acid diffusion extracellular to periplasm
   Tolfenamic Acid [extracellular space] <-> Tolfenamic Acid [periplasm]

1086. Telmisartan Glucuronide diffusion extracellular to periplasm
   Telmisartan Glucuronide [extracellular space] <-> Telmisartan Glucuronide [periplasm]

1087. Glucuronate transport in via proton symport Telmisartan Glucuronide, periplasmatic
   proton [periplasm] + Telmisartan Glucuronide [periplasm] -> proton [cytosol] + Telmisartan Glucuronide [cytosol]

1088. beta-glucuronidase reaction product export Telmisartan, periplasmatic
   Telmisartan [cytosol] -> Telmisartan [periplasm]

1089. Telmisartan diffusion extracellular to periplasm
   Telmisartan [extracellular space] <-> Telmisartan [periplasm]

1090. beta-glucuronidase reaction product export thiomethyl-conjugate-acetaminophen, periplasmatic
   thiomethyl-conjugate-acetaminophen [cytosol] -> thiomethyl-conjugate-acetaminophen [periplasm]

1091. thiomethyl-conjugate-acetaminophen diffusion extracellular to periplasm
   thiomethyl-conjugate-acetaminophen [extracellular space] <-> thiomethyl-conjugate-acetaminophen [periplasm]

1092. Trimethylamine N-oxide diffusion extracellular to periplasm
   Trimethylamine N-oxide [extracellular space] <-> Trimethylamine N-oxide [periplasm]

1093. trimethylamine diffusion extracellular to periplasm
   trimethylamine [extracellular space] <-> trimethylamine [periplasm]

1094. Tolcapone N-Acetyl Amino Glucuronide diffusion extracellular to periplasm
   Tolcapone N-Acetyl Amino Glucuronide [extracellular space] <-> Tolcapone N-Acetyl Amino Glucuronide [periplasm]

1095. Glucuronate transport in via proton symport Tolcapone N-Acetyl Amino Glucuronide, periplasmatic
   proton [periplasm] + Tolcapone N-Acetyl Amino Glucuronide [periplasm] -> proton [cytosol] + Tolcapone N-Acetyl Amino Glucuronide [cytosol]

1096. beta-glucuronidase reaction product export Tolcapone N-Acetyl Amino Metabolite, periplasmatic
   Tolcapone N-Acetyl Amino Metabolite [cytosol] -> Tolcapone N-Acetyl Amino Metabolite [periplasm]

1097. Tolcapone N-Acetyl Amino Metabolite diffusion extracellular to periplasm
   Tolcapone N-Acetyl Amino Metabolite [extracellular space] <-> Tolcapone N-Acetyl Amino Metabolite [periplasm]

1098. Tolcapone Amine Glucuronide diffusion extracellular to periplasm
   Tolcapone Amine Glucuronide [extracellular space] <-> Tolcapone Amine Glucuronide [periplasm]

1099. Glucuronate transport in via proton symport Tolcapone Amine Glucuronide, periplasmatic
   proton [periplasm] + Tolcapone Amine Glucuronide [periplasm] -> proton [cytosol] + Tolcapone Amine Glucuronide [cytosol]

1100. beta-glucuronidase reaction product export Tolcapone Amine Derivative, periplasmatic
   Tolcapone Amine Derivative [cytosol] -> Tolcapone Amine Derivative [periplasm]

1101. Tolcapone Amine Derivative diffusion extracellular to periplasm
   Tolcapone Amine Derivative [extracellular space] <-> Tolcapone Amine Derivative [periplasm]

1102. Tolcapone 3-Beta-D-Glucuronide diffusion extracellular to periplasm
   Tolcapone 3-Beta-D-Glucuronide [extracellular space] <-> Tolcapone 3-Beta-D-Glucuronide [periplasm]

1103. Glucuronate transport in via proton symport Tolcapone 3-Beta-D-Glucuronide, periplasmatic
   proton [periplasm] + Tolcapone 3-Beta-D-Glucuronide [periplasm] -> proton [cytosol] + Tolcapone 3-Beta-D-Glucuronide [cytosol]

1104. beta-glucuronidase reaction product export Tolcapone?Ñ?è, periplasmatic
   Tolcapone [cytosol] -> Tolcapone [periplasm]

1105. Tolcapone?Ñ?è diffusion extracellular to periplasm
   Tolcapone [extracellular space] <-> Tolcapone [periplasm]

1106. beta-glucuronidase reaction product export Tempol Hydroxylamine, periplasmatic
   Tempol Hydroxylamine [cytosol] -> Tempol Hydroxylamine [periplasm]

1107. Tempol Hydroxylamine diffusion extracellular to periplasm
   Tempol Hydroxylamine [extracellular space] <-> Tempol Hydroxylamine [periplasm]

1108. Tempol 1-O-Glucuronide And 4-O-Glucoside diffusion extracellular to periplasm
   Tempol 1-O-Glucuronide And 4-O-Glucoside [extracellular space] <-> Tempol 1-O-Glucuronide And 4-O-Glucoside [periplasm]

1109. Glucuronate transport in via proton symport Tempol 1-O-Glucuronide And 4-O-Glucoside, periplasmatic
   proton [periplasm] + Tempol 1-O-Glucuronide And 4-O-Glucoside [periplasm] -> proton [cytosol] + Tempol 1-O-Glucuronide And 4-O-Glucoside [cytosol]

1110. Tempol 4-O-Glucuronide diffusion extracellular to periplasm
   Tempol 4-O-Glucuronide [extracellular space] <-> Tempol 4-O-Glucuronide [periplasm]

1111. Glucuronate transport in via proton symport Tempol 4-O-Glucuronide, periplasmatic
   proton [periplasm] + Tempol 4-O-Glucuronide [periplasm] -> proton [cytosol] + Tempol 4-O-Glucuronide [cytosol]

1112. beta-glucuronidase reaction product export Tempol 4-O-Glucoside, periplasmatic
   Tempol 4-O-Glucoside [cytosol] -> Tempol 4-O-Glucoside [periplasm]

1113. Tempol 4-O-Glucoside diffusion extracellular to periplasm
   Tempol 4-O-Glucoside [extracellular space] <-> Tempol 4-O-Glucoside [periplasm]

1114. Trehalose diffusion extracellular to periplasm
   Trehalose [extracellular space] <-> Trehalose [periplasm]

1115. trehalose transport via PEP:Pyr PTS, periplasmatic, EC 2.7.1.69
   Phosphoenolpyruvate [cytosol] + Trehalose [periplasm] -> Pyruvate [cytosol] + alpha,alpha-Trehalose 6-phosphate [cytosol]

1116. L-tryptophan diffusion extracellular to periplasm
   L-tryptophan [extracellular space] <-> L-tryptophan [periplasm]

1117. L-tryptophan reversible transport via proton symport, periplasmatic
   proton [periplasm] + L-tryptophan [periplasm] <-> proton [cytosol] + L-tryptophan [cytosol]

1118. thiomethyl-sulphoxide-acetaminophen-glucuronide diffusion extracellular to periplasm
   thiomethyl-sulphoxide-acetaminophen-glucuronide [extracellular space] <-> thiomethyl-sulphoxide-acetaminophen-glucuronide [periplasm]

1119. Glucuronate transport in via proton symport thiomethyl-sulphoxide-acetaminophen-glucuronide, periplasmatic
   proton [periplasm] + thiomethyl-sulphoxide-acetaminophen-glucuronide [periplasm] -> proton [cytosol] + thiomethyl-sulphoxide-acetaminophen-glucuronide [cytosol]

1120. thiosulfate(2-) diffusion extracellular to periplasm
   thiosulfate(2-) [extracellular space] <-> thiosulfate(2-) [periplasm]

1121. thiosulfate transport via ABC system, periplasmatic, EC 3.6.3.25
   ATP [cytosol] + Water [cytosol] + thiosulfate(2-) [periplasm] -> ADP [cytosol] + proton [cytosol] + hydrogenphosphate [cytosol] + thiosulfate(2-) [cytosol]

1122. tetradecanoate (n-C14:0) diffusion extracellular to periplasm
   tetradecanoate (n-C14:0) [extracellular space] <-> tetradecanoate (n-C14:0) [periplasm]

1123. Tetradecanoate transport via proton symport, periplasmatic
   proton [periplasm] + tetradecanoate (n-C14:0) [periplasm] -> proton [cytosol] + tetradecanoate (n-C14:0) [cytosol]

1124. L-tyrosine diffusion extracellular to periplasm
   L-tyrosine [extracellular space] <-> L-tyrosine [periplasm]

1125. L-tyrosine reversible transport via proton symport, periplasmatic
   proton [periplasm] + L-tyrosine [periplasm] <-> proton [cytosol] + L-tyrosine [cytosol]

1126. uracil diffusion extracellular to periplasm
   uracil [extracellular space] <-> uracil [periplasm]

1127. uracil transport in via proton symport, periplasmatic
   proton [periplasm] + uracil [periplasm] -> proton [cytosol] + uracil [cytosol]

1128. Uridine diffusion extracellular to periplasm
   Uridine [extracellular space] <-> Uridine [periplasm]

1129. Uridine Transport in via Proton Symport Reversible, periplasmatic
   proton [periplasm] + Uridine [periplasm] <-> proton [cytosol] + Uridine [cytosol]

1130. Uridine Transport in via Sodium Symport, periplasmatic
   Sodium [periplasm] + Uridine [periplasm] -> Sodium [cytosol] + Uridine [cytosol]

1131. L-valine diffusion extracellular to periplasm
   L-valine [extracellular space] <-> L-valine [periplasm]

1132. L-valine transport via ABC system, periplasmatic
   ATP [cytosol] + Water [cytosol] + L-valine [periplasm] -> ADP [cytosol] + proton [cytosol] + hydrogenphosphate [cytosol] + L-valine [cytosol]

1133. L-valine reversible transport via proton symport, periplasmatic
   proton [periplasm] + L-valine [periplasm] <-> proton [cytosol] + L-valine [cytosol]

1134. Xanthine diffusion extracellular to periplasm
   Xanthine [extracellular space] <-> Xanthine [periplasm]

1135. xanthine transport in via proton symport, periplasmatic
   proton [periplasm] + Xanthine [periplasm] -> proton [cytosol] + Xanthine [cytosol]

1136. aldehydo-D-xylose diffusion extracellular to periplasm
   aldehydo-D-xylose [extracellular space] <-> aldehydo-D-xylose [periplasm]

1137. D-xylose transport via ABC system, periplasmatic
   ATP [cytosol] + Water [cytosol] + aldehydo-D-xylose [periplasm] -> ADP [cytosol] + proton [cytosol] + hydrogenphosphate [cytosol] + aldehydo-D-xylose [cytosol]

1138. D-Xylose Reversible Transport, periplasmatic
   aldehydo-D-xylose [periplasm] <-> aldehydo-D-xylose [cytosol]

1139. Zinc diffusion extracellular to periplasm
   Zinc [extracellular space] <-> Zinc [periplasm]

1140. zinc transport via ABC system, periplasmatic, EC 3.6.3.5
   ATP [cytosol] + Water [cytosol] + Zinc [periplasm] -> ADP [cytosol] + proton [cytosol] + hydrogenphosphate [cytosol] + Zinc [cytosol]